A KEGG organism pathway
Organism: Thermus thermophilus HB8 (Prokaryotes > Bacteria > Deinococcota > Thermus)
Derived from the reference map by orthology, which does not show that the pathway is active here.

Reaction sequence 1 (genes listed for only part of it)
Step 1: Sulfur-carrier protein => Adenylyl-[sulfur-carrier protein]. Reaction R07459. No gene is listed for this step.
Step 2: Adenylyl-[sulfur-carrier protein] => Thiocarboxy-[sulfur-carrier protein]. [Enzyme]-S-sulfanylcysteine + Adenylyl-[sulfur-carrier protein] + Reduced acceptor <=> AMP + Thiocarboxy-[sulfur-carrier protein] + [Enzyme]-cysteine + Acceptor (R07461, EC 2.8.1.4). Catalysed by tRNA uracil 4-sulfurtransferase: TTHA1796.
Step 3: New starting compound: Glycine => Iminoglycine. Glycine + Oxygen <=> Iminoglycine + Hydrogen peroxide (R07463, EC 1.4.3.19). Catalysed by glycine oxidase: TTHA0677.
Step 4: 1-Deoxy-D-xylulose 5-phosphate + Iminoglycine + Thiocarboxy-[sulfur-carrier protein] => 2-[(2R,5Z)-2-Carboxy-4-methylthiazol-5(2H)-ylidene]ethyl phosphate. 1-Deoxy-D-xylulose 5-phosphate + Iminoglycine + Thiocarboxy-[sulfur-carrier protein] <=> 2-[(2R,5Z)-2-Carboxy-4-methylthiazol-5(2H)-ylidene]ethyl phosphate + Sulfur-carrier protein + 2 H2O (R10247, EC 2.8.1.10). Catalysed by thiazole synthase: TTHA0676.
Step 5: 2-[(2R,5Z)-2-Carboxy-4-methylthiazol-5(2H)-ylidene]ethyl phosphate => 2-(2-Carboxy-4-methylthiazol-5-yl)ethyl phosphate. Reaction R09977. No gene is listed for this step.
Step 6: New starting compound: Aminoimidazole ribotide => 4-Amino-2-methyl-5-(phosphooxymethyl)pyrimidine. Aminoimidazole ribotide + S-Adenosyl-L-methionine <=> 4-Amino-2-methyl-5-(phosphooxymethyl)pyrimidine + 5'-Deoxyadenosine + L-Methionine + Formate + CO (R03472, EC 4.1.99.17). Catalysed by phosphomethylpyrimidine synthase: TTHA0678.
Step 7: 4-Amino-2-methyl-5-(phosphooxymethyl)pyrimidine => 4-Amino-5-hydroxymethyl-2-methylpyrimidine diphosphate. ATP + 4-Amino-2-methyl-5-(phosphooxymethyl)pyrimidine <=> ADP + 4-Amino-5-hydroxymethyl-2-methylpyrimidine diphosphate (R04509, EC 2.7.4.7). Catalysed by hydroxymethylpyrimidine/phosphomethylpyrimidine kinase: TTHA0680.
Step 8: 4-Amino-5-hydroxymethyl-2-methylpyrimidine diphosphate + 2-(2-Carboxy-4-methylthiazol-5-yl)ethyl phosphate => Thiamin monophosphate. 4-Amino-5-hydroxymethyl-2-methylpyrimidine diphosphate + 2-(2-Carboxy-4-methylthiazol-5-yl)ethyl phosphate <=> Thiamin monophosphate + Diphosphate + CO2 (R10712, EC 2.5.1.3). Catalysed by thiamine-phosphate pyrophosphorylase: TTHA0674.
Step 9: Thiamin monophosphate => Thiamin diphosphate. ATP + Thiamin monophosphate <=> ADP + Thiamin diphosphate (R00617, EC 2.7.4.16). Catalysed by thiamine-monophosphate kinase: TTHA0424.

Reaction sequence 2 (genes listed for only part of it)
Step 1: 5-(2-Hydroxyethyl)-4-methylthiazole => 4-Methyl-5-(2-phosphooxyethyl)thiazole. Reaction R04448. No gene is listed for this step.
Step 2: New starting compound: 4-Amino-5-hydroxymethyl-2-methylpyrimidine => 4-Amino-2-methyl-5-(phosphooxymethyl)pyrimidine. ATP + 4-Amino-5-hydroxymethyl-2-methylpyrimidine <=> ADP + 4-Amino-2-methyl-5-(phosphooxymethyl)pyrimidine (R03471, EC 2.7.1.49). Catalysed by hydroxymethylpyrimidine/phosphomethylpyrimidine kinase: TTHA0680.
Step 3: 4-Amino-2-methyl-5-(phosphooxymethyl)pyrimidine => 4-Amino-5-hydroxymethyl-2-methylpyrimidine diphosphate. Reaction R04509 (TTHA0680), as in step 7 of reaction sequence 1.
Step 4: 4-Amino-5-hydroxymethyl-2-methylpyrimidine diphosphate + 4-Methyl-5-(2-phosphooxyethyl)thiazole => Thiamin monophosphate. 4-Amino-5-hydroxymethyl-2-methylpyrimidine diphosphate + 4-Methyl-5-(2-phosphooxyethyl)thiazole <=> Diphosphate + Thiamin monophosphate (R03223, EC 2.5.1.3). Catalysed by thiamine-phosphate pyrophosphorylase: TTHA0674.

Further reactions
* Thiamin monophosphate => Thiamine. Thiamin monophosphate + H2O <=> Thiamine + Orthophosphate (R02135, EC 3.1.3.1). Catalysed by alkaline phosphatase: TTHB067.
* Thiamine => Thiamin diphosphate. ATP + Thiamine <=> AMP + Thiamin diphosphate (R00619, EC 2.7.6.2). Catalysed by thiamine pyrophosphokinase: TTHA1425.
* Thiamin diphosphate => Thiamin triphosphate. Thiamin diphosphate + ADP <=> Thiamin triphosphate + AMP (R11319, EC 2.7.4.3). Catalysed by adenylate kinase: TTHA1671.
* N-Formyl-4-amino-5-aminomethyl-2-methylpyrimidine => 4-Amino-5-aminomethyl-2-methylpyrimidine. N-Formyl-4-amino-5-aminomethyl-2-methylpyrimidine + H2O <=> 4-Amino-5-aminomethyl-2-methylpyrimidine + Formate (R11313, EC 3.5.1.-). Catalysed by formylaminopyrimidine deformylase / aminopyrimidine aminohydrolase: TTHA0169.
* 4-Amino-5-aminomethyl-2-methylpyrimidine => 4-Amino-5-hydroxymethyl-2-methylpyrimidine. 4-Amino-5-aminomethyl-2-methylpyrimidine + H2O <=> 4-Amino-5-hydroxymethyl-2-methylpyrimidine + Ammonia (R09993, EC 3.5.99.-). Catalysed by formylaminopyrimidine deformylase / aminopyrimidine aminohydrolase: TTHA0169.
* D-Glyceraldehyde 3-phosphate + Pyruvate => 1-Deoxy-D-xylulose 5-phosphate. Pyruvate + D-Glyceraldehyde 3-phosphate <=> 1-Deoxy-D-xylulose 5-phosphate + CO2 (R05636, EC 2.2.1.7). Catalysed by 1-deoxy-D-xylulose-5-phosphate synthase: TTHA0006.
* [Enzyme]-cysteine + L-Cysteine => [Enzyme]-S-sulfanylcysteine. [Enzyme]-cysteine + L-Cysteine <=> [Enzyme]-S-sulfanylcysteine + L-Alanine (R07460, EC 2.8.1.7). Catalysed by cysteine desulfurase: TTHA0456.

This pathway is Thiamine metabolism - Thermus thermophilus HB8.
KEGG pathway ttj00730
Class: Metabolism > Metabolism of cofactors and vitamins
